One subsystem of Bacteroides_carvme_gapfilled_arul (Aruldoss-Immanuel/Community_model), a genome-scale metabolic model of an organism or community that the file does not name: 11 reactions and 7 genes.
The model file names no subsystems; reactions are grouped by the subsystem or pathway that their identifiers have in BiGG, VMH, KEGG or MetaCyc, so a group may be only a fragment of its pathway.

reaction | equation | compartment | EC | gene rule | PMID
DGTP:pyruvate 2-O-phosphotransferase, cytosol | DGDP + H+ + Phosphoenolpyruvate -> DGTP + Pyruvate | cytosol | 2.7.1.40 | QMW85275_1 | -
Allantoin transport in via proton symport | Allantoin [extracellular space] + H+ [extracellular space] -> Allantoin [cytosol] + H+ [cytosol] | several | - | - | -
ANTDR | ATP + Reduced FMN -> DATP + FMN C17H19N4O9P + H2O | cytosol | - | QMW88939_1 | -
AP3S | ADP + ATP + 4 H+ -> P1,P3-Bis(5-adenosyl) triphosphate + Diphosphate | cytosol | - | QMW89061_1 | -
TPHAP | H2O + P1,P3-Bis(5-adenosyl) triphosphate -> ADP + AMP + 5 H+ | cytosol | - | - | -
Deoxyguanosine kinase | ATP + Deoxyguanosine -> ADP + DGMP + H+ | cytosol | 2.7.1.113, 2.7.1.145, 2.7.1.74 | QMW88950_1 | -
GDPDPKE | ATP + GTP + 6 H+ -> AMP + PppGpp | cytosol | - | QMW86354_1 | -
PPGPPDPE | H2O + PppGpp -> GTP + 7 H+ + Diphosphate | cytosol | - | QMW86354_1 | -
Nucleoside diphosphate kinase  ATPIDP | ATP + IDP <-> ADP + ITP | cytosol | 2.7.4.6 | QMW86287_1 or QMW86721_1 | -
RNTR2_2 | Reduced FMN + GTP -> DGTP + FMN C17H19N4O9P + H2O | cytosol | - | QMW88939_1 | -
DATP:pyruvate O2-phosphotransferase Purine metabolism EC:2.7.1.40 | DADP + H+ + Phosphoenolpyruvate -> DATP + Pyruvate | cytosol | 2.7.1.40 | QMW85275_1 | -

Subsystem: Purine metabolism